One subsystem of Slophii42_110 (maureencarey/paradigm), a genome-scale metabolic model of an organism or community that the file does not name: 7 reactions and 4 genes.
The model file names no subsystems; reactions are grouped by the subsystem or pathway that their identifiers have in BiGG, VMH, KEGG or MetaCyc, so a group may be only a fragment of its pathway.

1. Adenylate kinase (Inorganic triphosphate), EC 2.7.4.3
   AMP + Inorganic triphosphate -> ADP + Diphosphate  (cytosol)
   Genes: SLOPH_108-t26_1-p1
   MetaNetX MNXR95451

2. NTP2
   DATP + H2O -> DADP + H+ + Phosphate  (cytosol)
   Genes: SLOPH_1406-t26_1-p1
   Rhea 51909, 51910; MetaNetX MNXR102042

3. DTTP nucleotidohydrolase, EC 3.6.1.39, 3.6.1.5
   DTTP + H2O -> DTDP + H+ + Phosphate  (cytosol)
   Genes: SLOPH_1406-t26_1-p1
   Rhea 19016, 19014; KEGG R02095; MetaNetX MNXR102048

4. NTP8, EC 3.6.1.39
   DUTP + H2O -> DUDP + H+ + Phosphate  (cytosol)
   Genes: SLOPH_1406-t26_1-p1
   KEGG R02330; MetaNetX MNXR102047

5. CTP synthase  NH3, EC 6.3.4.2
   ATP + Ammonium + UTP -> ADP + CTP + 2 H+ + Phosphate  (cytosol)
   Genes: SLOPH_243-t26_1-p1
   Rhea 16600, 16598; KEGG R00571; MetaNetX MNXR96944

6. CMP deaminase, EC 3.5.4.12
   CMP + H2O + H+ -> Ammonium + UMP  (cytosol)
   Genes: SLOPH_252-t26_1-p1
   MetaNetX MNXR96803

7. NTP6, EC 3.6.1.15
   DCTP + H2O -> DCDP + H+ + Phosphate  (cytosol)
   Genes: SLOPH_1406-t26_1-p1
   MetaNetX MNXR102046

Genes: SLOPH_108-t26_1-p1, SLOPH_1406-t26_1-p1, SLOPH_243-t26_1-p1, SLOPH_252-t26_1-p1

Subsystem: Nucleotide Metabolism